KBase model GCF_000018025.1: Exchange and demand reactions
Organism: Shewanella sediminis HAW-EB3
79 reactions.

Boundary reactions, extracellular space, leaves the system: CO2; Succinate; Vitamin B12r; Fumarate; L-Arginine; Carnitine; L-Serine; Ornithine; Menaquinone 8; Glycerol-3-phosphate; BET; L-Lysine; Nitrate; Salicin; L-Isoleucine; Sorbitol; Dulcose; Cytosine; D-Mannose; Hg2+; PAN; D-Mannitol; Sucrose; L-Lactate; Maltose; ocdca; Nitrite; 2-Demethylmenaquinol 8; HYXN; L-Tyrosine; Uracil; Palmitate; L-Tryptophan; Ursin; Taurine; Choline; L-Leucine; Spermidine; Formate; Menaquinol 8; gamma-butyrobetaine; 4-Hydroxy-benzylalcohol; L-Glutamine; L-Valine; Cd2+; Cbl; Myristic acid; L-Glutamate; GLUM; PPi; Putrescine; Pb; N-Acetyl-D-glucosamine; Citrate; L-Proline; TRHL; Vitamin B12; D-Fructose; 2-Demethylmenaquinone 8.
Boundary reactions, extracellular space, both ways: Fe2+; Co2+; Zn2+; Mg; Cl-; Mn2+; fe3; D-Glucose; NH3; Na+; Phosphate; Ca2+; K+; O2; H+; H2O; Cu2+; Sulfate.
Boundary reactions, cytosol, leaves the system: S-Adenosyl-4-methylthio-2-oxobutanoate; Biomass.